Organism: Odoribacter laneus YIT 12061
Category: Metabolite Pathway / Metabolic
Propagated by homology from SMP0000842

## Description
Escherichia coli can utilize D-mannose for its sole carbon and energy source. Alpha-D-mannose is introduced into the cytoplasm through a mannose PTS permease. A phosphotransferase system (PTS) takes up mannose producing D-mannose-6-phosphate which is then converted to D-fructose-6-phosphate via an isomerase. D-fructose-6-phosphate is an intermediate of glycolysis and can enter the pathways of metabolism. The first two enzymes in the pathway catalyze isomerizations that interconvert phosphorylated aldohexoses (β-D-glucose-6-phosphate, D-mannose-6-phosphate) and phosphorylated ketohexoses (D-fructose-6-phosphate). The reaction catalyzed by mannose-6-phosphate isomerase that produces D-mannose-6-phosphate is the first committed step in the biosynthesis of the activated mannose donor GDP-α-D-mannose. D-mannose-6-phosphate is then converted to GDP-D-mannose by the interaction of phosphomannomutase and mannose-1-phosphate guanylyltransferase. GDP-D-mannose produces GDP-L-fucose beginning with the dehydration to GDP-4-dehydro-6-deoxy-D-mannose. GDP-fucose is synthesized by a two step epimerase and reductase of GDP-4-dehydro-6-deoxy-D-mannose. L-fucose then enters the colanic acid building blocks biosynthesis pathway.

Pathway: Mannose Metabolism (SMP0405441)